# Biosynthesis of secondary metabolites - Candida dubliniensis (part 1 of 3)
KEGG pathway cdu01110
Organism: Candida dubliniensis (Eukaryotes > Fungi > Ascomycetes > Pichiomycetes)
Projected from a reference pathway through KEGG orthologs, so not all of it need apply to this organism.
Class: Pathway map

Ergocalciferol biosynthesis, FPP => ergosterol/ergocalciferol (module M00102, complete in this genome)
1. trans,trans-Farnesyl diphosphate <=> Presqualene diphosphate. 2 trans,trans-Farnesyl diphosphate <=> Diphosphate + Presqualene diphosphate (R00702, EC 2.5.1.21). Catalysed by farnesyl-diphosphate farnesyltransferase: ERG9 (CD36_22740).
2. Presqualene diphosphate <=> Squalene. Presqualene diphosphate + NADPH + H+ <=> Diphosphate + Squalene + NADP+ (R02872, EC 2.5.1.21). Catalysed by farnesyl-diphosphate farnesyltransferase: ERG9.
3. Squalene <=> (S)-2,3-Epoxysqualene. Squalene + Oxygen + [Reduced NADPH---hemoprotein reductase] <=> (S)-2,3-Epoxysqualene + [Oxidized NADPH---hemoprotein reductase] + H2O (R02874, EC 1.14.14.17). Catalysed by squalene monooxygenase: CD36_08100.
4. (S)-2,3-Epoxysqualene <=> Lanosterol (R03199, EC 5.4.99.7). Catalysed by lanosterol synthase: ERG7 (CD36_17130).
5. Lanosterol <=> 4,4-Dimethyl-5alpha-cholesta-8,14,24-trien-3beta-ol. Lanosterol + 3 [Reduced NADPH---hemoprotein reductase] + 3 Oxygen <=> 4,4-Dimethyl-5alpha-cholesta-8,14,24-trien-3beta-ol + Formate + 3 [Oxidized NADPH---hemoprotein reductase] + 4 H2O (R05640, EC 1.14.14.154). Catalysed by sterol 14alpha-demethylase: ERG11 (CD36_50660).
6. 4,4-Dimethyl-5alpha-cholesta-8,14,24-trien-3beta-ol <=> 14-Demethyllanosterol. 14-Demethyllanosterol + NADP+ <=> 4,4-Dimethyl-5alpha-cholesta-8,14,24-trien-3beta-ol + NADPH + H+ (R05639, EC 1.3.1.70). Catalysed by Delta14-sterol reductase: CD36_23520.
7. 14-Demethyllanosterol <=> 4alpha-Methylzymosterol-4-carboxylate. 14-Demethyllanosterol + 6 Ferrocytochrome b5 + 3 Oxygen + 6 H+ <=> 4alpha-Methylzymosterol-4-carboxylate + 6 Ferricytochrome b5 + 4 H2O (R07509, EC 1.14.18.9). Catalysed by methylsterol monooxygenase: CD36_27330, CD36_41530.
8. 4alpha-Methylzymosterol-4-carboxylate <=> 3-Keto-4-methylzymosterol. 4alpha-Methylzymosterol-4-carboxylate + NADP+ <=> 3-Keto-4-methylzymosterol + NADPH + H+ + CO2 (R07494, EC 1.1.1.170). Catalysed by sterol-4alpha-carboxylate 3-dehydrogenase (decarboxylating): ERG26 (CD36_45790).
9. 3-Keto-4-methylzymosterol <=> 4alpha-Methylzymosterol. 3-Keto-4-methylzymosterol + NADPH + H+ <=> 4alpha-Methylzymosterol + NADP+ (R07495, EC 1.1.1.270). Catalysed by 3-keto steroid reductase: ERG27 (CD36_26140).
10. 4alpha-Methylzymosterol <=> 4alpha-Carboxy-5alpha-cholesta-8,24-dien-3beta-ol. 4alpha-Methylzymosterol + 6 Ferrocytochrome b5 + 3 Oxygen + 6 H+ <=> 4alpha-Carboxy-5alpha-cholesta-8,24-dien-3beta-ol + 6 Ferricytochrome b5 + 4 H2O (R12403, EC 1.14.18.9). Catalysed by methylsterol monooxygenase: CD36_27330, CD36_41530.
11. 4alpha-Carboxy-5alpha-cholesta-8,24-dien-3beta-ol <=> Zymosterone. 4alpha-Carboxy-5alpha-cholesta-8,24-dien-3beta-ol + NADP+ <=> Zymosterone + NADPH + H+ + CO2 (R12404, EC 1.1.1.170). Catalysed by sterol-4alpha-carboxylate 3-dehydrogenase (decarboxylating): ERG26.
12. Zymosterone <=> Zymosterol. Zymosterone + NADPH + H+ <=> Zymosterol + NADP+ (R12405, EC 1.1.1.270). Catalysed by 3-keto steroid reductase: ERG27.
13. Zymosterol <=> Fecosterol. S-Adenosyl-L-methionine + Zymosterol <=> S-Adenosyl-L-homocysteine + Fecosterol (R04427, EC 2.1.1.41). Catalysed by sterol 24-C-methyltransferase: ERG6 (CD36_82130).
14. Fecosterol <=> Episterol (R07497). Catalysed by C-8 sterol isomerase: CD36_00750.
15. Episterol <=> 5-Dehydroepisterol. Episterol + 2 Ferrocytochrome b5 + Oxygen + 2 H+ <=> 5-Dehydroepisterol + 2 Ferricytochrome b5 + 2 H2O (R07491, EC 1.14.19.20). Catalysed by Delta7-sterol 5-desaturase: ERG3 (CD36_04520).
16. 5-Dehydroepisterol <=> Ergosta-5,7,22,24(28)-tetraen-3beta-ol. 5-Dehydroepisterol + NADPH + H+ + Oxygen <=> Ergosta-5,7,22,24(28)-tetraen-3beta-ol + NADP+ + 2 H2O (R07506, EC 1.14.19.41). Catalysed by sterol 22-desaturase: CD36_72510.
17. Ergosta-5,7,22,24(28)-tetraen-3beta-ol <=> Ergosterol. Ergosterol + NADP+ <=> Ergosta-5,7,22,24(28)-tetraen-3beta-ol + NADPH + H+ (R05641, EC 1.3.1.71). Catalysed by Delta24(24(1))-sterol reductase: CD36_80690.
18. Ergosterol => Vitamin D2. Ergosterol + hn <=> Vitamin D2 (R03677). Non-enzymatic.

Valine/isoleucine biosynthesis, pyruvate => valine / 2-oxobutanoate => isoleucine (module M00019, complete in this genome)
1. Pyruvate <=> (S)-2-Acetolactate. (S)-2-Acetolactate + CO2 <=> 2 Pyruvate (R00226, EC 2.2.1.6). Catalysed by acetolactate synthase I/II/III large subunit: CD36_82300; acetolactate synthase I/III small subunit: CD36_41380.
2. (S)-2-Acetolactate <=> 3-Hydroxy-3-methyl-2-oxobutanoic acid (R05071, EC 1.1.1.86). Catalysed by ketol-acid reductoisomerase: CD36_60880.
3. 3-Hydroxy-3-methyl-2-oxobutanoic acid <=> (R)-2,3-Dihydroxy-3-methylbutanoate. (R)-2,3-Dihydroxy-3-methylbutanoate + NADP+ <=> 3-Hydroxy-3-methyl-2-oxobutanoic acid + NADPH + H+ (R04440, EC 1.1.1.86). Catalysed by ketol-acid reductoisomerase: CD36_60880.
Alternative to steps 2-3: (S)-2-Acetolactate => (R)-2,3-Dihydroxy-3-methylbutanoate. (R)-2,3-Dihydroxy-3-methylbutanoate + NADP+ <=> (S)-2-Acetolactate + NADPH + H+ (R04439, EC 1.1.1.86). Catalysed by ketol-acid reductoisomerase: CD36_60880.
4. (R)-2,3-Dihydroxy-3-methylbutanoate <=> 3-Methyl-2-oxobutanoic acid. (R)-2,3-Dihydroxy-3-methylbutanoate <=> 3-Methyl-2-oxobutanoic acid + H2O (R04441, EC 4.2.1.9). Catalysed by dihydroxy-acid dehydratase: CD36_55010.
5. 3-Methyl-2-oxobutanoic acid <=> L-Valine. L-Valine + 2-Oxoglutarate <=> 3-Methyl-2-oxobutanoic acid + L-Glutamate (R01214, EC 2.6.1.42). Catalysed by branched-chain amino acid aminotransferase: CD36_18880, CD36_85560.
6. New starting compound: 2-Oxobutanoate <=> (S)-2-Aceto-2-hydroxybutanoate. Pyruvate + 2-Oxobutanoate <=> (S)-2-Aceto-2-hydroxybutanoate + CO2 (R08648, EC 2.2.1.6). Catalysed by acetolactate synthase I/II/III large subunit: CD36_82300; acetolactate synthase I/III small subunit: CD36_41380.
7. (S)-2-Aceto-2-hydroxybutanoate <=> (R)-3-Hydroxy-3-methyl-2-oxopentanoate (R05069, EC 1.1.1.86). Catalysed by ketol-acid reductoisomerase: CD36_60880.
8. (R)-3-Hydroxy-3-methyl-2-oxopentanoate <=> (R)-2,3-Dihydroxy-3-methylpentanoate. (R)-2,3-Dihydroxy-3-methylpentanoate + NADP+ <=> (R)-3-Hydroxy-3-methyl-2-oxopentanoate + NADPH + H+ (R05068, EC 1.1.1.86). Catalysed by ketol-acid reductoisomerase: CD36_60880.
9. (R)-2,3-Dihydroxy-3-methylpentanoate <=> (S)-3-Methyl-2-oxopentanoic acid. (R)-2,3-Dihydroxy-3-methylpentanoate <=> (S)-3-Methyl-2-oxopentanoic acid + H2O (R05070, EC 4.2.1.9). Catalysed by dihydroxy-acid dehydratase: CD36_55010.
10. (S)-3-Methyl-2-oxopentanoic acid <=> L-Isoleucine. L-Isoleucine + 2-Oxoglutarate <=> (S)-3-Methyl-2-oxopentanoic acid + L-Glutamate (R02199, EC 2.6.1.42). Catalysed by branched-chain amino acid aminotransferase: CD36_18880, CD36_85560.

Histidine biosynthesis, PRPP => histidine (module M00026, complete in this genome)
1. 5-Phospho-alpha-D-ribose 1-diphosphate <=> 1-(5-Phospho-D-ribosyl)-ATP. 1-(5-Phospho-D-ribosyl)-ATP + Diphosphate <=> ATP + 5-Phospho-alpha-D-ribose 1-diphosphate (R01071, EC 2.4.2.17). Catalysed by ATP phosphoribosyltransferase: HIS1 (CD36_54920).
2. 1-(5-Phospho-D-ribosyl)-ATP <=> Phosphoribosyl-AMP. 1-(5-Phospho-D-ribosyl)-ATP + H2O <=> Phosphoribosyl-AMP + Diphosphate (R04035, EC 3.6.1.31). Catalysed by phosphoribosyl-ATP pyrophosphohydrolase / phosphoribosyl-AMP cyclohydrolase / histidinol dehydrogenase: HIS4 (CD36_40210).
3. Phosphoribosyl-AMP <=> 5-(5-Phospho-D-ribosylaminoformimino)-1-(5-phosphoribosyl)-imidazole-4-carboxamide. Phosphoribosyl-AMP + H2O <=> 5-(5-Phospho-D-ribosylaminoformimino)-1-(5-phosphoribosyl)-imidazole-4-carboxamide (R04037, EC 3.5.4.19). Catalysed by phosphoribosyl-ATP pyrophosphohydrolase / phosphoribosyl-AMP cyclohydrolase / histidinol dehydrogenase: HIS4.
4. 5-(5-Phospho-D-ribosylaminoformimino)-1-(5-phosphoribosyl)-imidazole-4-carboxamide <=> N-(5'-Phospho-D-1'-ribulosylformimino)-5-amino-1-(5''-phospho-D-ribosyl)-4-imidazolecarboxamide (R04640, EC 5.3.1.16). Catalysed by phosphoribosylformimino-5-aminoimidazole carboxamide ribotide isomerase: CD36_45250.
5. N-(5'-Phospho-D-1'-ribulosylformimino)-5-amino-1-(5''-phospho-D-ribosyl)-4-imidazolecarboxamide <=> D-erythro-1-(Imidazol-4-yl)glycerol 3-phosphate. N-(5'-Phospho-D-1'-ribulosylformimino)-5-amino-1-(5''-phospho-D-ribosyl)-4-imidazolecarboxamide + L-Glutamine <=> D-erythro-1-(Imidazol-4-yl)glycerol 3-phosphate + 1-(5'-Phosphoribosyl)-5-amino-4-imidazolecarboxamide + L-Glutamate (R04558, EC 4.3.2.10). Catalysed by imidazole glycerol-phosphate synthase: HIS7 (CD36_73390).
6. D-erythro-1-(Imidazol-4-yl)glycerol 3-phosphate <=> 3-(Imidazol-4-yl)-2-oxopropyl phosphate. D-erythro-1-(Imidazol-4-yl)glycerol 3-phosphate <=> 3-(Imidazol-4-yl)-2-oxopropyl phosphate + H2O (R03457, EC 4.2.1.19). Catalysed by imidazoleglycerol-phosphate dehydratase: CD36_19370.
7. 3-(Imidazol-4-yl)-2-oxopropyl phosphate <=> L-Histidinol phosphate. L-Histidinol phosphate + 2-Oxoglutarate <=> 3-(Imidazol-4-yl)-2-oxopropyl phosphate + L-Glutamate (R03243, EC 2.6.1.9). Catalysed by histidinol-phosphate aminotransferase: HIS5 (CD36_40700).
8. L-Histidinol phosphate <=> L-Histidinol. L-Histidinol phosphate + H2O <=> L-Histidinol + Orthophosphate (R03013, EC 3.1.3.15). Catalysed by histidinol-phosphatase (PHP family): CD36_73290.
9. L-Histidinol <=> L-Histidinal. L-Histidinol + NAD+ <=> L-Histidinal + NADH + H+ (R03012, EC 1.1.1.23). Catalysed by phosphoribosyl-ATP pyrophosphohydrolase / phosphoribosyl-AMP cyclohydrolase / histidinol dehydrogenase: HIS4.
10. L-Histidinal <=> L-Histidine. L-Histidinal + H2O + NAD+ <=> L-Histidine + NADH + H+ (R01163, EC 1.1.1.23). Catalysed by phosphoribosyl-ATP pyrophosphohydrolase / phosphoribosyl-AMP cyclohydrolase / histidinol dehydrogenase: HIS4.

Heme biosynthesis, animals and fungi, glycine => heme (module M00868, complete in this genome)
1. Glycine <=> 5-Aminolevulinate. Succinyl-CoA + Glycine <=> 5-Aminolevulinate + CoA + CO2 (R00830, EC 2.3.1.37). Catalysed by 5-aminolevulinate synthase: CD36_26880.
2. 5-Aminolevulinate <=> Porphobilinogen. 2 5-Aminolevulinate <=> Porphobilinogen + 2 H2O (R00036, EC 4.2.1.24). Catalysed by porphobilinogen synthase: CD36_18050.
3. Porphobilinogen <=> Hydroxymethylbilane. 4 Porphobilinogen + H2O <=> Hydroxymethylbilane + 4 Ammonia (R00084, EC 2.5.1.61). Catalysed by hydroxymethylbilane synthase: CD36_24420.
4. Hydroxymethylbilane <=> Uroporphyrinogen III. Hydroxymethylbilane <=> Uroporphyrinogen III + H2O (R03165, EC 4.2.1.75). Catalysed by uroporphyrinogen-III synthase: CD36_24400.
5. Uroporphyrinogen III <=> Coproporphyrinogen III. Uroporphyrinogen III <=> Coproporphyrinogen III + 4 CO2 (R03197, EC 4.1.1.37). Catalysed by uroporphyrinogen decarboxylase: CD36_24510.
6. Coproporphyrinogen III <=> Protoporphyrinogen IX. Coproporphyrinogen III + Oxygen <=> Protoporphyrinogen IX + 2 CO2 + 2 H2O (R03220, EC 1.3.3.3). Catalysed by coproporphyrinogen III oxidase: CD36_83990.
7. Protoporphyrinogen IX <=> Protoporphyrin. Protoporphyrinogen IX + 3 Oxygen <=> Protoporphyrin + 3 Hydrogen peroxide (R03222, EC 1.3.3.4). Catalysed by protoporphyrinogen/coproporphyrinogen III oxidase: CD36_08380.
8. Protoporphyrin <=> Heme. Protoporphyrin + Fe2+ <=> Heme + 2 H+ (R00310, EC 4.98.1.1). Catalysed by protoporphyrin/coproporphyrin ferrochelatase: CD36_21760.

Shikimate pathway, phosphoenolpyruvate + erythrose-4P => chorismate (module M00022, complete in this genome)
1. Phosphoenolpyruvate + D-Erythrose 4-phosphate <=> 2-Dehydro-3-deoxy-D-arabino-heptonate 7-phosphate. Phosphoenolpyruvate + D-Erythrose 4-phosphate + H2O <=> 2-Dehydro-3-deoxy-D-arabino-heptonate 7-phosphate + Orthophosphate (R01826, EC 2.5.1.54). Catalysed by 3-deoxy-7-phosphoheptulonate synthase: CD36_04870, CaARO3 (CD36_16830).
2. 2-Dehydro-3-deoxy-D-arabino-heptonate 7-phosphate <=> 3-Dehydroquinate. 2-Dehydro-3-deoxy-D-arabino-heptonate 7-phosphate <=> 3-Dehydroquinate + Orthophosphate (R03083, EC 4.2.3.4). Catalysed by pentafunctional AROM polypeptide: CD36_40930.
3. 3-Dehydroquinate <=> 3-Dehydroshikimate. 3-Dehydroquinate <=> 3-Dehydroshikimate + H2O (R03084, EC 4.2.1.10). Catalysed by 3-dehydroquinate dehydratase II: AnqutE (CD36_21530); pentafunctional AROM polypeptide: CD36_40930.
4. 3-Dehydroshikimate <=> Shikimate. Shikimate + NADP+ <=> 3-Dehydroshikimate + NADPH + H+ (R02413, EC 1.1.1.25). Catalysed by pentafunctional AROM polypeptide: CD36_40930.
5. Shikimate <=> Shikimate 3-phosphate. ATP + Shikimate <=> ADP + Shikimate 3-phosphate (R02412, EC 2.7.1.71). Catalysed by pentafunctional AROM polypeptide: CD36_40930.
6. Shikimate 3-phosphate <=> 5-O-(1-Carboxyvinyl)-3-phosphoshikimate. Phosphoenolpyruvate + Shikimate 3-phosphate <=> Orthophosphate + 5-O-(1-Carboxyvinyl)-3-phosphoshikimate (R03460, EC 2.5.1.19). Catalysed by pentafunctional AROM polypeptide: CD36_40930.
7. 5-O-(1-Carboxyvinyl)-3-phosphoshikimate <=> Chorismate. 5-O-(1-Carboxyvinyl)-3-phosphoshikimate <=> Chorismate + Orthophosphate (R01714, EC 4.2.3.5). Catalysed by chorismate synthase: CD36_33360.

C5 isoprenoid biosynthesis, mevalonate pathway (module M00095, complete in this genome)
1. Acetyl-CoA <=> Acetoacetyl-CoA. 2 Acetyl-CoA <=> CoA + Acetoacetyl-CoA (R00238, EC 2.3.1.16, 2.3.1.9). Catalysed by acetyl-CoA C-acetyltransferase: CD36_18960; acetyl-CoA acyltransferase 1: CD36_15720, CD36_25170, CD36_81380.
2. Acetoacetyl-CoA + Acetyl-CoA <=> (S)-3-Hydroxy-3-methylglutaryl-CoA. (S)-3-Hydroxy-3-methylglutaryl-CoA + CoA <=> Acetyl-CoA + H2O + Acetoacetyl-CoA (R01978, EC 2.3.3.10). Catalysed by hydroxymethylglutaryl-CoA synthase: CD36_34550.
3. (S)-3-Hydroxy-3-methylglutaryl-CoA <=> (R)-Mevalonate. (R)-Mevalonate + CoA + 2 NADP+ <=> (S)-3-Hydroxy-3-methylglutaryl-CoA + 2 NADPH + 2 H+ (R02082, EC 1.1.1.34). Catalysed by hydroxymethylglutaryl-CoA reductase (NADPH): CD36_03520.
4. (R)-Mevalonate <=> (R)-5-Phosphomevalonate. ATP + (R)-Mevalonate <=> ADP + (R)-5-Phosphomevalonate (R02245, EC 2.7.1.36). Catalysed by mevalonate kinase: CD36_08920.
5. (R)-5-Phosphomevalonate <=> (R)-5-Diphosphomevalonate. ATP + (R)-5-Phosphomevalonate <=> ADP + (R)-5-Diphosphomevalonate (R03245, EC 2.7.4.2). Catalysed by phosphomevalonate kinase: CD36_41760.
6. (R)-5-Diphosphomevalonate <=> Isopentenyl diphosphate. ATP + (R)-5-Diphosphomevalonate <=> ADP + Orthophosphate + Isopentenyl diphosphate + CO2 (R01121, EC 4.1.1.33). Catalysed by diphosphomevalonate decarboxylase: CD36_00080.
7. Isopentenyl diphosphate <=> Dimethylallyl diphosphate (R01123, EC 5.3.3.2). Catalysed by isopentenyl-diphosphate Delta-isomerase: CD36_42170.

Tryptophan biosynthesis, chorismate => tryptophan (module M00023, complete in this genome)
1. Chorismate <=> Anthranilate. Chorismate + Ammonia <=> Anthranilate + Pyruvate + H2O (R00985, EC 4.1.3.27). Catalysed by anthranilate synthase / indole-3-glycerol phosphate synthase: CD36_11440; anthranilate synthase component I: CD36_26550. Alternatively: Chorismate + L-Glutamine <=> Anthranilate + Pyruvate + L-Glutamate (R00986, EC 4.1.3.27). Catalysed by anthranilate synthase / indole-3-glycerol phosphate synthase: CD36_11440; anthranilate synthase component I: CD36_26550.
2. Anthranilate <=> N-(5-Phospho-D-ribosyl)anthranilate. N-(5-Phospho-D-ribosyl)anthranilate + Diphosphate <=> Anthranilate + 5-Phospho-alpha-D-ribose 1-diphosphate (R01073, EC 2.4.2.18). Catalysed by anthranilate phosphoribosyltransferase: CD36_46560.
3. N-(5-Phospho-D-ribosyl)anthranilate <=> 1-(2-Carboxyphenylamino)-1-deoxy-D-ribulose 5-phosphate (R03509, EC 5.3.1.24). Catalysed by phosphoribosylanthranilate isomerase: CD36_00130.
4. 1-(2-Carboxyphenylamino)-1-deoxy-D-ribulose 5-phosphate <=> Indoleglycerol phosphate. 1-(2-Carboxyphenylamino)-1-deoxy-D-ribulose 5-phosphate <=> Indoleglycerol phosphate + CO2 + H2O (R03508, EC 4.1.1.48). Catalysed by anthranilate synthase / indole-3-glycerol phosphate synthase: CD36_11440.
5. Indoleglycerol phosphate <=> L-Tryptophan. L-Serine + Indoleglycerol phosphate <=> L-Tryptophan + D-Glyceraldehyde 3-phosphate + H2O (R02722, EC 4.2.1.20). Catalysed by tryptophan synthase: CD36_45650.

Glyoxylate cycle (module M00012, complete in this genome)
1. Acetyl-CoA + Oxaloacetate <=> Citrate. Citrate + CoA <=> Acetyl-CoA + H2O + Oxaloacetate (R00351, EC 2.3.3.1). Catalysed by citrate synthase: CD36_28700.
2. Citrate <=> cis-Aconitate. Citrate <=> cis-Aconitate + H2O (R01325, EC 4.2.1.3). Catalysed by aconitate hydratase: CD36_33840.
3. cis-Aconitate <=> Isocitrate. Isocitrate <=> cis-Aconitate + H2O (R01900, EC 4.2.1.3). Catalysed by aconitate hydratase: CD36_33840.
4. Isocitrate <=> Glyoxylate. Isocitrate <=> Succinate + Glyoxylate (R00479, EC 4.1.3.1). Catalysed by isocitrate/methylisocitrate lyase: CD36_04240.
5. Acetyl-CoA + Glyoxylate <=> (S)-Malate. (S)-Malate + CoA <=> Acetyl-CoA + H2O + Glyoxylate (R00472, EC 2.3.3.9). Catalysed by malate synthase: CD36_09130.
6. (S)-Malate <=> Oxaloacetate. (S)-Malate + NAD+ <=> Oxaloacetate + NADH + H+ (R00342, EC 1.1.1.37). Catalysed by malate dehydrogenase: CD36_24490, CD36_25650, CD36_41790.

Threonine biosynthesis, aspartate => homoserine => threonine (module M00018, complete in this genome)
1. L-Aspartate <=> 4-Phospho-L-aspartate. ATP + L-Aspartate <=> ADP + 4-Phospho-L-aspartate (R00480, EC 2.7.2.4). Catalysed by aspartate kinase: CD36_45140.
2. 4-Phospho-L-aspartate <=> L-Aspartate 4-semialdehyde. L-Aspartate 4-semialdehyde + Orthophosphate + NADP+ <=> 4-Phospho-L-aspartate + NADPH + H+ (R02291, EC 1.2.1.11). Catalysed by aspartate-semialdehyde dehydrogenase: CD36_17220.
3. L-Aspartate 4-semialdehyde <=> L-Homoserine. L-Homoserine + NAD+ <=> L-Aspartate 4-semialdehyde + NADH + H+ (R01773, EC 1.1.1.3). Catalysed by homoserine dehydrogenase: CD36_02440. Alternatively: L-Homoserine + NADP+ <=> L-Aspartate 4-semialdehyde + NADPH + H+ (R01775, EC 1.1.1.3). Catalysed by homoserine dehydrogenase: CD36_02440.
4. L-Homoserine <=> O-Phospho-L-homoserine. ATP + L-Homoserine <=> ADP + O-Phospho-L-homoserine (R01771, EC 2.7.1.39). Catalysed by homoserine kinase: CD36_50650.
5. O-Phospho-L-homoserine <=> L-Threonine. O-Phospho-L-homoserine + H2O <=> L-Threonine + Orthophosphate (R01466, EC 4.2.3.1). Catalysed by threonine synthase: CD36_52080.

Leucine biosynthesis, 2-oxoisovalerate => 2-oxoisocaproate (module M00432, complete in this genome)
1. 3-Methyl-2-oxobutanoic acid + Acetyl-CoA <=> alpha-Isopropylmalate. alpha-Isopropylmalate + CoA <=> Acetyl-CoA + 3-Methyl-2-oxobutanoic acid + H2O (R01213, EC 2.3.3.13). Catalysed by 2-isopropylmalate synthase: CD36_00180, CD36_23830.
2. alpha-Isopropylmalate <=> (2R,3S)-3-Isopropylmalate. alpha-Isopropylmalate <=> 2-Isopropylmaleate + H2O (R03968, EC 4.2.1.33). Catalysed by 3-isopropylmalate dehydratase: LEU1 (CD36_25490). Then: (2R,3S)-3-Isopropylmalate <=> 2-Isopropylmaleate + H2O (R04001, EC 4.2.1.33). Catalysed by 3-isopropylmalate dehydratase: LEU1.
3. (2R,3S)-3-Isopropylmalate => 4-Methyl-2-oxopentanoate. (2R,3S)-3-Isopropylmalate + NAD+ <=> (2S)-2-Isopropyl-3-oxosuccinate + NADH + H+ (R04426, EC 1.1.1.85). Catalysed by 3-isopropylmalate dehydrogenase: LEU2 (CD36_70610). Then: 4-Methyl-2-oxopentanoate + CO2 <=> (2S)-2-Isopropyl-3-oxosuccinate (R01652). Non-enzymatic.

Phenylalanine biosynthesis, chorismate => phenylpyruvate => phenylalanine (module M00024, complete in this genome)
1. Chorismate <=> Prephenate (R01715, EC 5.4.99.5). Catalysed by chorismate mutase: CD36_10790.
2. Prephenate <=> Phenylpyruvate. Prephenate <=> Phenylpyruvate + H2O + CO2 (R01373, EC 4.2.1.51). Catalysed by prephenate dehydratase: CD36_82420.
3. Phenylpyruvate <=> L-Phenylalanine. L-Phenylalanine + 2-Oxoglutarate <=> Phenylpyruvate + L-Glutamate (R00694, EC 2.6.1.1, 2.6.1.5, 2.6.1.57, 2.6.1.9). Catalysed by histidinol-phosphate aminotransferase: HIS5; aromatic amino acid aminotransferase I / 2-aminoadipate transaminase: CD36_15310; aromatic amino acid aminotransferase II: CD36_45160; aspartate aminotransferase, cytoplasmic: CD36_33240, CD36_41200; aspartate aminotransferase, mitochondrial: CD36_19740.

C10-C20 isoprenoid biosynthesis, non-plant eukaryotes (module M00367, complete in this genome)
1. Dimethylallyl diphosphate + Isopentenyl diphosphate <=> Geranyl diphosphate. Dimethylallyl diphosphate + Isopentenyl diphosphate <=> Diphosphate + Geranyl diphosphate (R01658, EC 2.5.1.1). Catalysed by farnesyl diphosphate synthase: CD36_19180; geranylgeranyl diphosphate synthase, type III: CD36_53370.
2. Geranyl diphosphate + Isopentenyl diphosphate <=> trans,trans-Farnesyl diphosphate. Geranyl diphosphate + Isopentenyl diphosphate <=> Diphosphate + trans,trans-Farnesyl diphosphate (R02003, EC 2.5.1.10). Catalysed by farnesyl diphosphate synthase: CD36_19180; geranylgeranyl diphosphate synthase, type III: CD36_53370.
3. trans,trans-Farnesyl diphosphate + Isopentenyl diphosphate <=> Geranylgeranyl diphosphate. trans,trans-Farnesyl diphosphate + Isopentenyl diphosphate <=> Diphosphate + Geranylgeranyl diphosphate (R02061, EC 2.5.1.29). Catalysed by geranylgeranyl diphosphate synthase, type III: CD36_53370.

Photorespiration (module M00532, partly present)
1. D-Ribulose 1,5-bisphosphate <=> 2-Phosphoglycolate + 3-Phospho-D-glycerate. Reaction R03140. No gene is listed for this step.
2. 2-Phosphoglycolate <=> Glycolate. Reaction R01334. No gene is listed for this step.
3. Glycolate + Oxygen <=> Glyoxylate + Hydrogen peroxide. Reaction R00475. No gene is listed for this step.
4. Hydrogen peroxide <=> Oxygen. 2 Hydrogen peroxide <=> Oxygen + 2 H2O (R00009, EC 1.11.1.6). Catalysed by catalase: CD36_06380.
5. From the product of step 3: Glyoxylate + L-Glutamate <=> 2-Oxoglutarate + Glycine. Glycine + 2-Oxoglutarate <=> Glyoxylate + L-Glutamate (R00372, EC 2.6.1.44). Catalysed by alanine-glyoxylate transaminase / serine-glyoxylate transaminase / serine-pyruvate transaminase: CD36_64910.
Alternative to step 5: Glyoxylate => Glycine. L-Alanine + Glyoxylate <=> Pyruvate + Glycine (R00369, EC 2.6.1.44). Catalysed by alanine-glyoxylate transaminase / serine-glyoxylate transaminase / serine-pyruvate transaminase: CD36_64910.
6. Glycine <=> L-Serine. 5,10-Methylenetetrahydrofolate + Glycine + H2O <=> Tetrahydrofolate + L-Serine (R00945, EC 2.1.2.1). Catalysed by glycine hydroxymethyltransferase: SHM2 (CD36_64270), CD36_72980.
7. L-Serine + Glyoxylate <=> Hydroxypyruvate + Glycine (R00588, EC 2.6.1.45). Catalysed by alanine-glyoxylate transaminase / serine-glyoxylate transaminase / serine-pyruvate transaminase: CD36_64910.
8. Hydroxypyruvate <=> D-Glycerate. D-Glycerate + NAD+ <=> Hydroxypyruvate + NADH + H+ (R01388, EC 1.1.1.26). Catalysed by glyoxylate reductase: CD36_02780, CD36_22270, CD36_23020.
9. D-Glycerate <=> 3-Phospho-D-glycerate. ATP + D-Glycerate <=> ADP + 3-Phospho-D-glycerate (R01514, EC 2.7.1.31). Catalysed by D-glycerate 3-kinase: CD36_34760.
10. From the product of step 7: Glycine <=> Ammonia. Glycine + Tetrahydrofolate + NAD+ <=> 5,10-Methylenetetrahydrofolate + Ammonia + CO2 + NADH + H+ (R01221, EC 1.4.1.27). Catalysed by glycine cleavage system P protein (glycine dehydrogenase): CD36_07910; dihydrolipoyl dehydrogenase: CD36_33030; glycine cleavage system T protein (aminomethyltransferase): CD36_62730; glycine cleavage system H protein: CD36_12660.

Riboflavin biosynthesis, plants and bacteria, GTP => riboflavin/FMN/FAD (module M00125, partly present)
1. GTP <=> 2,5-Diamino-6-(5-phospho-D-ribosylamino)pyrimidin-4(3H)-one. GTP + 4 H2O <=> Formate + 2,5-Diamino-6-(5-phospho-D-ribosylamino)pyrimidin-4(3H)-one + 2 Orthophosphate (R00425, EC 3.5.4.25). Catalysed by GTP cyclohydrolase II: CD36_28080.
2. 2,5-Diamino-6-(5-phospho-D-ribosylamino)pyrimidin-4(3H)-one <=> 5-Amino-6-(5'-phosphoribosylamino)uracil. Reaction R03459. No gene is listed for this step.
3. 5-Amino-6-(5'-phosphoribosylamino)uracil <=> 5-Amino-6-(5'-phospho-D-ribitylamino)uracil. Reaction R03458. No gene is listed for this step.
4. 5-Amino-6-(5'-phospho-D-ribitylamino)uracil <=> 5-Amino-6-(1-D-ribitylamino)uracil. Reaction R07280. No gene is listed for this step.
5. New starting compound: D-Ribulose 5-phosphate <=> L-3,4-Dihydroxybutan-2-one 4-phosphate. D-Ribulose 5-phosphate <=> L-3,4-Dihydroxybutan-2-one 4-phosphate + Formate (R07281, EC 4.1.99.12). Catalysed by 3,4-dihydroxy 2-butanone 4-phosphate synthase: CD36_11580.
6. 5-Amino-6-(1-D-ribitylamino)uracil + L-3,4-Dihydroxybutan-2-one 4-phosphate <=> 6,7-Dimethyl-8-(D-ribityl)lumazine. 5-Amino-6-(1-D-ribitylamino)uracil + L-3,4-Dihydroxybutan-2-one 4-phosphate <=> 6,7-Dimethyl-8-(D-ribityl)lumazine + 2 H2O + Orthophosphate (R04457, EC 2.5.1.78). Catalysed by 6,7-dimethyl-8-ribityllumazine synthase: CD36_05270.
7. 6,7-Dimethyl-8-(D-ribityl)lumazine <=> Riboflavin. 2 6,7-Dimethyl-8-(D-ribityl)lumazine <=> Riboflavin + 5-Amino-6-(1-D-ribitylamino)uracil (R00066, EC 2.5.1.9). Catalysed by riboflavin synthase: CD36_54900.
8. Riboflavin <=> FMN. ATP + Riboflavin <=> ADP + FMN (R00549, EC 2.7.1.26). Catalysed by riboflavin kinase: CD36_28950.
9. FMN <=> FAD. ATP + FMN <=> Diphosphate + FAD (R00161, EC 2.7.7.2). Catalysed by FAD synthetase: CD36_08160.

Siroheme biosynthesis, glutamyl-tRNA => siroheme (module M00846, partly present)
1. L-Glutamyl-tRNA(Glu) <=> (S)-4-Amino-5-oxopentanoate. Reaction R04109. No gene is listed for this step.
2. (S)-4-Amino-5-oxopentanoate <=> 5-Aminolevulinate. Reaction R02272. No gene is listed for this step.
3. 5-Aminolevulinate <=> Porphobilinogen. Reaction R00036 (CD36_18050), as in step 2 of module M00868.
4. Porphobilinogen <=> Hydroxymethylbilane. Reaction R00084 (CD36_24420), as in step 3 of module M00868.
5. Hydroxymethylbilane <=> Uroporphyrinogen III. Reaction R03165 (CD36_24400), as in step 4 of module M00868.
6. Uroporphyrinogen III <=> Precorrin 2. 2 S-Adenosyl-L-methionine + Uroporphyrinogen III <=> 2 S-Adenosyl-L-homocysteine + Precorrin 2 (R03194, EC 2.1.1.107). Catalysed by uroporphyrin-III C-methyltransferase: CD36_17440, CD36_17710.
7. Precorrin 2 <=> Sirohydrochlorin. Precorrin 2 + NAD+ <=> Sirohydrochlorin + NADH + H+ (R03947, EC 1.3.1.76). Catalysed by precorrin-2 dehydrogenase / sirohydrochlorin ferrochelatase: CD36_87130.
8. Sirohydrochlorin <=> Siroheme. Siroheme + 2 H+ <=> Fe2+ + Sirohydrochlorin (R02864, EC 4.99.1.4). Catalysed by precorrin-2 dehydrogenase / sirohydrochlorin ferrochelatase: CD36_87130.

Pantothenate biosynthesis, valine/L-aspartate => pantothenate (module M00119, partly present)
1. L-Valine <=> 3-Methyl-2-oxobutanoic acid. Reaction R01214 (CD36_18880, CD36_85560), as in step 5 of module M00019.
2. 3-Methyl-2-oxobutanoic acid <=> 2-Dehydropantoate. 5,10-Methylenetetrahydrofolate + 3-Methyl-2-oxobutanoic acid + H2O <=> Tetrahydrofolate + 2-Dehydropantoate (R01226, EC 2.1.2.11). Catalysed by 3-methyl-2-oxobutanoate hydroxymethyltransferase: CD36_00440.
3. 2-Dehydropantoate <=> (R)-Pantoate. (R)-Pantoate + NADP+ <=> 2-Dehydropantoate + NADPH + H+ (R02472, EC 1.1.1.169). Catalysed by 2-dehydropantoate 2-reductase: CD36_54740.
4. New starting compound: L-Aspartate <=> beta-Alanine. L-Aspartate <=> beta-Alanine + CO2 (R00489, EC 4.1.1.15). Catalysed by glutamate decarboxylase: CD36_10760, CD36_10950, CD36_80590.
5. (R)-Pantoate + beta-Alanine <=> Pantothenate. ATP + (R)-Pantoate + beta-Alanine <=> AMP + Diphosphate + Pantothenate (R02473, EC 6.3.2.1). Catalysed by pantoate--beta-alanine ligase: CD36_27540.
